Pathway: Biosynthesis of amino acids - Lactococcus garvieae ATCC 49156
KEGG pathway lgr01230
Organism: Lactococcus garvieae ATCC 49156 (Prokaryotes > Bacteria > Bacilli > Lactococcus)
The steps and any description are KEGG's general ones. This genome's genes are matched to them by orthology.
Class: Pathway map

Glycolysis, core module involving three-carbon compounds (module M00002, complete in this genome):
1. Glycerone phosphate <=> D-Glyceraldehyde 3-phosphate. D-Glyceraldehyde 3-phosphate <=> Glycerone phosphate (R01015, EC 5.3.1.1). Catalysed by triosephosphate isomerase (TIM): LCGT_1282.
2. D-Glyceraldehyde 3-phosphate <=> 3-Phospho-D-glyceroyl phosphate. D-Glyceraldehyde 3-phosphate + Orthophosphate + NAD+ <=> 3-Phospho-D-glyceroyl phosphate + NADH + H+ (R01061, EC 1.2.1.12). Catalysed by glyceraldehyde 3-phosphate dehydrogenase (phosphorylating): LCGT_1922.
3. 3-Phospho-D-glyceroyl phosphate <=> 3-Phospho-D-glycerate. ATP + 3-Phospho-D-glycerate <=> ADP + 3-Phospho-D-glyceroyl phosphate (R01512, EC 2.7.2.3). Catalysed by phosphoglycerate kinase: LCGT_1823.
4. 3-Phospho-D-glycerate <=> 2-Phospho-D-glycerate. 2-Phospho-D-glycerate <=> 3-Phospho-D-glycerate (R01518, EC 5.4.2.11). Catalysed by 2,3-bisphosphoglycerate-dependent phosphoglycerate mutase: LCGT_0207.
5. 2-Phospho-D-glycerate <=> Phosphoenolpyruvate. 2-Phospho-D-glycerate <=> Phosphoenolpyruvate + H2O (R00658, EC 4.2.1.11). Catalysed by enolase 1/2/3: LCGT_1492.
6. Phosphoenolpyruvate => Pyruvate. ATP + Pyruvate <=> ADP + Phosphoenolpyruvate (R00200, EC 2.7.1.40). Catalysed by pyruvate kinase: LCGT_1315.

Proline biosynthesis, glutamate => proline (module M00015, complete in this genome):
1. L-Glutamate => L-Glutamyl 5-phosphate. ATP + L-Glutamate <=> ADP + L-Glutamyl 5-phosphate (R00239, EC 2.7.2.11). Catalysed by glutamate 5-kinase: LCGT_0952.
2. L-Glutamyl 5-phosphate => L-Glutamate 5-semialdehyde. L-Glutamate 5-semialdehyde + Orthophosphate + NADP+ <=> L-Glutamyl 5-phosphate + NADPH + H+ (R03313, EC 1.2.1.41). Catalysed by glutamate-5-semialdehyde dehydrogenase: LCGT_0953.
3. L-Glutamate 5-semialdehyde => (S)-1-Pyrroline-5-carboxylate. L-Glutamate 5-semialdehyde <=> (S)-1-Pyrroline-5-carboxylate + H2O (R03314). Non-enzymatic.
4. (S)-1-Pyrroline-5-carboxylate => L-Proline. L-Proline + NADP+ <=> (S)-1-Pyrroline-5-carboxylate + NADPH + H+ (R01251, EC 1.5.1.2). Catalysed by pyrroline-5-carboxylate reductase: LCGT_1624.

Cysteine biosynthesis, serine => cysteine (module M00021, complete in this genome):
1. L-Serine => O-Acetyl-L-serine. L-Serine + Acetyl-CoA <=> O-Acetyl-L-serine + CoA (R00586, EC 2.3.1.30). Catalysed by serine O-acetyltransferase: LCGT_1597.
2. O-Acetyl-L-serine + Hydrogen sulfide => L-Cysteine. O-Acetyl-L-serine + Hydrogen sulfide <=> L-Cysteine + Acetate (R00897, EC 2.5.1.47). Catalysed by cysteine synthase: LCGT_0329.

Shikimate pathway, phosphoenolpyruvate + erythrose-4P => chorismate (module M00022, partly present):
1. Phosphoenolpyruvate + D-Erythrose 4-phosphate => 2-Dehydro-3-deoxy-D-arabino-heptonate 7-phosphate. Phosphoenolpyruvate + D-Erythrose 4-phosphate + H2O <=> 2-Dehydro-3-deoxy-D-arabino-heptonate 7-phosphate + Orthophosphate (R01826, EC 2.5.1.54). Catalysed by 3-deoxy-7-phosphoheptulonate synthase: LCGT_0063.
2. 2-Dehydro-3-deoxy-D-arabino-heptonate 7-phosphate => 3-Dehydroquinate. 2-Dehydro-3-deoxy-D-arabino-heptonate 7-phosphate <=> 3-Dehydroquinate + Orthophosphate (R03083, EC 4.2.3.4). Catalysed by 3-dehydroquinate synthase: LCGT_0440.
3. 3-Dehydroquinate => 3-Dehydroshikimate. 3-Dehydroquinate <=> 3-Dehydroshikimate + H2O (R03084, EC 4.2.1.10). Catalysed by 3-dehydroquinate dehydratase I: LCGT_0545.
4. 3-Dehydroshikimate => Shikimate. Reaction R02413. No gene is listed for this step.
5. Shikimate => Shikimate 3-phosphate. ATP + Shikimate <=> ADP + Shikimate 3-phosphate (R02412, EC 2.7.1.71). Catalysed by shikimate kinase: LCGT_0454.
6. Shikimate 3-phosphate => 5-O-(1-Carboxyvinyl)-3-phosphoshikimate. Phosphoenolpyruvate + Shikimate 3-phosphate <=> Orthophosphate + 5-O-(1-Carboxyvinyl)-3-phosphoshikimate (R03460, EC 2.5.1.19). Catalysed by 3-phosphoshikimate 1-carboxyvinyltransferase: LCGT_0453.
7. 5-O-(1-Carboxyvinyl)-3-phosphoshikimate => Chorismate. 5-O-(1-Carboxyvinyl)-3-phosphoshikimate <=> Chorismate + Orthophosphate (R01714, EC 4.2.3.5). Catalysed by chorismate synthase: LCGT_0445.

Pentose phosphate pathway, non-oxidative phase, fructose-6P => ribose-5P (module M00007, partly present):
1. D-Fructose 6-phosphate + D-Glyceraldehyde 3-phosphate <=> D-Erythrose 4-phosphate + D-Xylulose 5-phosphate (R01067, EC 2.2.1.1). Catalysed by transketolase: LCGT_0642.
2. D-Erythrose 4-phosphate + D-Fructose 6-phosphate <=> Sedoheptulose 7-phosphate + D-Glyceraldehyde 3-phosphate. Reaction R08575. No gene is listed for this step.
3. Sedoheptulose 7-phosphate + D-Glyceraldehyde 3-phosphate <=> D-Ribose 5-phosphate + D-Xylulose 5-phosphate (R01641, EC 2.2.1.1). Catalysed by transketolase: LCGT_0642.
4. D-Xylulose 5-phosphate <=> D-Ribulose 5-phosphate. D-Ribulose 5-phosphate <=> D-Xylulose 5-phosphate (R01529, EC 5.1.3.1). Catalysed by ribulose-phosphate 3-epimerase: LCGT_1664.
5. D-Ribulose 5-phosphate <=> D-Ribose 5-phosphate. D-Ribose 5-phosphate <=> D-Ribulose 5-phosphate (R01056, EC 5.3.1.6). Catalysed by ribose 5-phosphate isomerase A: LCGT_1913.

Cysteine biosynthesis, methionine => cysteine (module M00609, partly present):
1. L-Methionine => S-Adenosyl-L-methionine. Orthophosphate + Diphosphate + S-Adenosyl-L-methionine <=> ATP + L-Methionine + H2O (R00177, EC 2.5.1.6). Catalysed by S-adenosylmethionine synthetase: LCGT_1637.
2. S-Adenosyl-L-methionine => S-Adenosyl-L-homocysteine. Reaction R10404. No gene is listed for this step.
3. S-Adenosyl-L-homocysteine => S-Ribosyl-L-homocysteine. S-Adenosyl-L-homocysteine + H2O <=> S-Ribosyl-L-homocysteine + Adenine (R00194, EC 3.2.2.9). Catalysed by adenosylhomocysteine nucleosidase: LCGT_1620.
4. S-Ribosyl-L-homocysteine => L-Homocysteine. S-Ribosyl-L-homocysteine <=> (S)-4,5-Dihydroxypentane-2,3-dione + L-Homocysteine (R01291, EC 4.4.1.21). Catalysed by S-ribosylhomocysteine lyase: LCGT_1814.
5. L-Homocysteine => L-Cystathionine. Reaction R10305. No gene is listed for this step.
6. L-Cystathionine => L-Cysteine. Reaction R01001. No gene is listed for this step.

Formaldehyde assimilation, ribulose monophosphate pathway (module M00345, partly present):
1. D-Ribulose 5-phosphate + Formaldehyde <=> D-arabino-Hex-3-ulose 6-phosphate. Reaction R05338. No gene is listed for this step.
2. D-arabino-Hex-3-ulose 6-phosphate <=> D-Fructose 6-phosphate. Reaction R05339. No gene is listed for this step.
3. D-Fructose 6-phosphate <=> D-Fructose 1,6-bisphosphate. ATP + D-Fructose 6-phosphate <=> ADP + D-Fructose 1,6-bisphosphate (R00756, EC 2.7.1.11). Catalysed by 6-phosphofructokinase 1: LCGT_1316.
4. D-Fructose 1,6-bisphosphate <=> D-Glyceraldehyde 3-phosphate. D-Fructose 1,6-bisphosphate <=> Glycerone phosphate + D-Glyceraldehyde 3-phosphate (R01068, EC 4.1.2.13). Catalysed by fructose-bisphosphate aldolase, class II: LCGT_1461, LCGT_1652.

Further reactions:
  Pyruvate => (S)-2-Acetolactate. (S)-2-Acetolactate + CO2 <=> 2 Pyruvate (R00226, EC 2.2.1.6). Catalysed by acetolactate synthase I/II/III large subunit: LCGT_1004.
  3-Methyl-2-oxobutanoic acid <=> L-Valine. L-Valine + 2-Oxoglutarate <=> 3-Methyl-2-oxobutanoic acid + L-Glutamate (R01214, EC 2.6.1.42). Catalysed by branched-chain amino acid aminotransferase: LCGT_1046.
  2-Oxobutanoate => (S)-2-Aceto-2-hydroxybutanoate. Pyruvate + 2-Oxobutanoate <=> (S)-2-Aceto-2-hydroxybutanoate + CO2 (R08648, EC 2.2.1.6). Catalysed by acetolactate synthase I/II/III large subunit: LCGT_1004.
  (S)-3-Methyl-2-oxopentanoic acid <=> L-Isoleucine. L-Isoleucine + 2-Oxoglutarate <=> (S)-3-Methyl-2-oxopentanoic acid + L-Glutamate (R02199, EC 2.6.1.42). Catalysed by branched-chain amino acid aminotransferase: LCGT_1046.
  N-Succinyl-LL-2,6-diaminoheptanedioate => LL-2,6-Diaminoheptanedioate. N-Succinyl-LL-2,6-diaminoheptanedioate + H2O <=> Succinate + LL-2,6-Diaminoheptanedioate (R02734, EC 3.5.1.18). Catalysed by succinyl-diaminopimelate desuccinylase: LCGT_0707, LCGT_0842, LCGT_1192.
  L-Cystathionine => L-Homocysteine. L-Cystathionine + H2O <=> L-Homocysteine + Ammonia + Pyruvate (R01286, EC 4.4.1.13). Catalysed by cysteine-S-conjugate beta-lyase: LCGT_0984; cysteine-S-conjugate beta-lyase: LCGT_0604.
  L-Threonine => 2-Oxobutanoate. L-Threonine <=> 2-Oxobutanoate + Ammonia (R00996, EC 4.3.1.19). Catalysed by threonine dehydratase: LCGT_1811.
  Carbamoyl phosphate + L-Ornithine => L-Citrulline. Carbamoyl phosphate + L-Ornithine <=> Orthophosphate + L-Citrulline (R01398, EC 2.1.3.3). Catalysed by ornithine carbamoyltransferase: LCGT_0090.
  Chorismate <=> Prephenate (R01715, EC 5.4.99.5). Catalysed by chorismate mutase: LCGT_1887.
  D-Ribose 5-phosphate => 5-Phospho-alpha-D-ribose 1-diphosphate. ATP + D-Ribose 5-phosphate <=> AMP + 5-Phospho-alpha-D-ribose 1-diphosphate (R01049, EC 2.7.6.1). Catalysed by ribose-phosphate pyrophosphokinase: LCGT_0689, LCGT_1602.
  Pyruvate => Oxaloacetate. ATP + Pyruvate + HCO3- <=> ADP + Orthophosphate + Oxaloacetate (R00344, EC 6.4.1.1). Catalysed by pyruvate carboxylase: LCGT_0360.
  L-Aspartate => L-Alanine. L-Aspartate <=> L-Alanine + CO2 (R00397, EC 4.1.1.12). Catalysed by aspartate 4-decarboxylase: LCGT_1281.
  L-Aspartate => L-Asparagine. ATP + L-Aspartate + Ammonia <=> AMP + Diphosphate + L-Asparagine (R00483, EC 6.3.1.1). Catalysed by aspartate--ammonia ligase: LCGT_0961.
  L-Glutamate => L-Glutamine. ATP + L-Glutamate + Ammonia <=> ADP + Orthophosphate + L-Glutamine (R00253, EC 6.3.1.2). Catalysed by glutamine synthetase: LCGT_1889.
  Glycine <=> L-Serine. 5,10-Methylenetetrahydrofolate + Glycine + H2O <=> Tetrahydrofolate + L-Serine (R00945, EC 2.1.2.1). Catalysed by glycine hydroxymethyltransferase: LCGT_1527.
  L-Serine => Pyruvate. L-Serine <=> Pyruvate + Ammonia (R00220, EC 4.3.1.17, 4.3.1.19). Catalysed by L-serine dehydratase: LCGT_0698, LCGT_0699; threonine dehydratase: LCGT_1811.
  (S)-1-Pyrroline-5-carboxylate => L-Proline. L-Proline + NAD+ <=> (S)-1-Pyrroline-5-carboxylate + NADH + H+ (R01248, EC 1.5.1.2). Catalysed by pyrroline-5-carboxylate reductase: LCGT_1624.
  O-Phospho-L-serine => L-Cysteine. O-Phospho-L-serine + Hydrogen sulfide <=> L-Cysteine + Orthophosphate (R07274, EC 2.5.1.47). Catalysed by cysteine synthase: LCGT_0329.
  L-Leucine <=> 4-Methyl-2-oxopentanoate. L-Leucine + 2-Oxoglutarate <=> 4-Methyl-2-oxopentanoate + L-Glutamate (R01090, EC 2.6.1.42). Catalysed by branched-chain amino acid aminotransferase: LCGT_1046.

Modules complete in this genome:
  Cysteine biosynthesis, serine => cysteine (M00021)
  Glycolysis, core module involving three-carbon compounds (M00002)
  PRPP biosynthesis, ribose-5P => PRPP (M00005)
  Proline biosynthesis, glutamate => proline (M00015)
